Chloroalkane and chloroalkene degradation in Clostridioides difficile M120
Subsystem of 699035.5 (emmamglass/PATHGENN), a genome-scale metabolic model of Clostridioides difficile M120. It holds 7 reactions and 11 genes.
The model file names no subsystems; reactions are grouped by the subsystem or pathway that their identifiers have in BiGG, VMH, KEGG or MetaCyc, so a group may be only a fragment of its pathway.
The model names genes by KEGG entries, such as cdf:CD630_03340. These are probably homologs, not this organism's own genes.

1. cis-3-Chloro-2-propene-1-ol:NAD+ oxidoreductase (rxn14089_c), EC 1.1.1.1
   cis-3-Chloro-2-propene-1-ol + NAD <=> cis-3-Chloroallyl aldehyde + NADH + H+  (cytosol)
   Genes: cdf:CD630_03340 or pfu:PF0075 or pdc:CDIF630_03291 or toc:Toce_0214 or pdc:CDIF630_03250

2. rxn06890 (rxn06890_c), EC 1.2.1.3
   H2O + cis-3-Chloroallyl aldehyde => cis-3-Chloroacrylic acid + 3 H+  (cytosol)
   Genes: cdc:CD196_2070

3. Reduced Ferredoxin:Acetylene Oxidoreductase (Atp-Hydrolysing) (rxn06926_c), EC 1.18.6.1
   Ethyne + H2O + ATP + H+ + Reducedferredoxin <=> Ethylene + ADP + Phosphate + Oxidizedferredoxin  (cytosol)
   Genes: ceu:A7L45_06260 or ava:Ava_4029 or mzi:HWN40_01995 or roc:HF520_04235

4. Chloroacetaldehyde:NAD+ oxidoreductase (rxn03598_c), EC 1.2.1.-, 1.2.1.3
   2-Chloroethanal + H2O + NAD <=> Chloroacetic acid + NADH + 2 H+  (cytosol)
   Genes: cdc:CD196_2070

5. rxn03790 (rxn03790_c), EC 1.97.1.8
   PCE + H+ <=> TCE + Cl-  (cytosol)
   Genes: shal:SHALO_1495

6. rxn03792 (rxn03792_c), EC 1.97.1.8
   TCE + H+ <=> cis-1,2-Dichloroethene + Cl-  (cytosol)
   Genes: shal:SHALO_1495

7. rxn03791 (rxn03791_c), EC 1.97.1.8
   H+ + TCE <=> trans-1,2-Dichloroethene + Cl-  (cytosol)
   Genes: shal:SHALO_1495

Genes: cdf:CD630_03340, pfu:PF0075, pdc:CDIF630_03291, toc:Toce_0214, pdc:CDIF630_03250, ceu:A7L45_06260, ava:Ava_4029, mzi:HWN40_01995, roc:HF520_04235, cdc:CD196_2070, shal:SHALO_1495